Transport in Lactiplantibacillus plantarum
Subsystem of Lactobacillus plantarum strain RI-265 (Tjmoutinho/Lactobacillus), a genome-scale metabolic model of Lactiplantibacillus plantarum. It holds 110 reactions and 117 genes.
The model file names no subsystems; reactions are grouped by the subsystem or pathway that their identifiers have in BiGG, VMH, KEGG or MetaCyc, so a group may be only a fragment of its pathway.

reaction | equation | compartment | EC | gene rule | PMID
hydrogenase (ubiquinone-8: 2 protons) | 2 H+ [cytosol] + H2 [cytosol] + Ubiquinone-8 [cytosol] => 2 H+ [extracellular] + Ubiquinol-8 [cytosol] | several | 1.18.99.1 | 1590_._622_._peg_._553 | -
L-methionine R-oxide transport via ABC system | H2O [cytosol] + ATP [cytosol] + L-methionine R-oxide [extracellular] => ADP [cytosol] + Phosphate [cytosol] + H+ [cytosol] + L-methionine R-oxide [cytosol] | several | - | (1590_._622_._peg_._132 or 1590_._622_._peg_._2285 or 1590_._622_._peg_._668) and (1590_._622_._peg_._134 or 1590_._622_._peg_._2284 or 1590_._622_._peg_._667) | -
Lead (Pb+2) ABC transporter | H2O [cytosol] + ATP [cytosol] + Pb [cytosol] => ADP [cytosol] + Phosphate [cytosol] + H+ [cytosol] + Pb [extracellular] | several | - | 1590_._622_._peg_._1169 or 1590_._622_._peg_._1197 or 1590_._622_._peg_._380 | -
glycine transport in/out via proton symport | Glycine [extracellular] + H+ [extracellular] <=> Glycine [cytosol] + H+ [cytosol] | several | 2.A.3.1.- | 1590_._622_._peg_._1177 or 1590_._622_._peg_._571 or 1590_._622_._peg_._737 | -
oligopeptide-transporting ATPase | H2O [cytosol] + ATP [cytosol] + L-alanylglycine [extracellular] => ADP [cytosol] + Phosphate [cytosol] + H+ [cytosol] + L-alanylglycine [cytosol] | several | 3.6.3.23, 3.A.1.5.- | 1590_._622_._peg_._1825 or 1590_._622_._peg_._1827 or 1590_._622_._peg_._1826 or (1590_._622_._peg_._1007 or 1590_._622_._peg_._1354 or 1590_._622_._peg_._1415 or 1590_._622_._peg_._1829 or 1590_._622_._peg_._40 or 1590_._622_._peg_._41) | -
Dipeptide transport via ABC system (ala-thr) | H2O [cytosol] + ATP [cytosol] + ala-L-Thr-L [extracellular] => ADP [cytosol] + Phosphate [cytosol] + H+ [cytosol] + ala-L-Thr-L [cytosol] | several | 3.A.1.5.- | 1590_._622_._peg_._1825 or 1590_._622_._peg_._1827 or 1590_._622_._peg_._1826 or (1590_._622_._peg_._1007 or 1590_._622_._peg_._1354 or 1590_._622_._peg_._1415 or 1590_._622_._peg_._1829 or 1590_._622_._peg_._40 or 1590_._622_._peg_._41) | -
Dipeptide transport via ABC system (ala-glu) | H2O [cytosol] + ATP [cytosol] + ala-L-glu-L [extracellular] => ADP [cytosol] + Phosphate [cytosol] + H+ [cytosol] + ala-L-glu-L [cytosol] | several | 3.A.1.5.- | 1590_._622_._peg_._1825 or 1590_._622_._peg_._1827 or 1590_._622_._peg_._1826 or (1590_._622_._peg_._1007 or 1590_._622_._peg_._1354 or 1590_._622_._peg_._1415 or 1590_._622_._peg_._1829 or 1590_._622_._peg_._40 or 1590_._622_._peg_._41) | -
salicin transport via PEP:Pyr PTS | Phosphoenolpyruvate [cytosol] + Salicin [extracellular] <=> Pyruvate [cytosol] + Salicin-6P [cytosol] | several | - | (1590_._622_._peg_._1122 or 1590_._622_._peg_._1604 or 1590_._622_._peg_._1622 or 1590_._622_._peg_._1757 or 1590_._622_._peg_._3165 or 1590_._622_._peg_._3169) and (1590_._622_._peg_._1122 or 1590_._622_._peg_._1604 or 1590_._622_._peg_._1622 or 1590_._622_._peg_._3165 or 1590_._622_._peg_._3169) and (1590_._622_._peg_._1604 or 1590_._622_._peg_._1622 or 1590_._622_._peg_._3165 or 1590_._622_._peg_._3169) and 1590_._622_._peg_._1819 | -
D-glucosamine transport via PEP:Pyr PTS | Phosphoenolpyruvate [cytosol] + GLUM [extracellular] <=> Pyruvate [cytosol] + D-Glucosamine phosphate [cytosol] | several | - | 1590_._622_._peg_._1819 | -
D-fructose transport via PEP:Pyr PTS | Phosphoenolpyruvate [cytosol] + D-Fructose [extracellular] <=> Pyruvate [cytosol] + D-fructose-1-phosphate [cytosol] | several | - | 1590_._622_._peg_._1819 and 1590_._622_._peg_._2900 and 1590_._622_._peg_._2900 and 1590_._622_._peg_._2900 | -
mannitol transport via PEP:Pyr PTS | Phosphoenolpyruvate [cytosol] + D-Mannitol [extracellular] <=> Pyruvate [cytosol] + D-mannitol-1-phosphate [cytosol] | several | - | 1590_._622_._peg_._10 and 1590_._622_._peg_._12 and 1590_._622_._peg_._12 and 1590_._622_._peg_._1819 | -
maltose transport via PEP:Pyr PTS | Phosphoenolpyruvate [cytosol] + Maltose [extracellular] <=> Pyruvate [cytosol] + maltose-6-phosphate [cytosol] | several | - | 1590_._622_._peg_._1819 | -
sucrose transport via PEP:Pyr PTS | Phosphoenolpyruvate [cytosol] + Sucrose [extracellular] <=> Pyruvate [cytosol] + 6-Phosphosucrose [cytosol] | several | - | (1590_._622_._peg_._1132 or 1590_._622_._peg_._1267) and (1590_._622_._peg_._1132 or 1590_._622_._peg_._1267) and 1590_._622_._peg_._1819 | -
Galactitol transport via PEP:Pyr PTS | Phosphoenolpyruvate [cytosol] + Dulcose [extracellular] <=> Pyruvate [cytosol] + Galactitol 1-phosphate [cytosol] | several | - | 1590_._622_._peg_._1819 and 1590_._622_._peg_._3146 and 1590_._622_._peg_._3147 | -
N-Acetyl-D-glucosamine transport via PEP:Pyr PTS | Phosphoenolpyruvate [cytosol] + N-Acetyl-D-glucosamine [extracellular] <=> Pyruvate [cytosol] + N-Acetyl-D-glucosamine 6-phosphate [cytosol] | several | - | (1590_._622_._peg_._172 or 1590_._622_._peg_._2012) and (1590_._622_._peg_._172 or 1590_._622_._peg_._2012) and 1590_._622_._peg_._1819 | -
arbutin transport via PEP:Pyr PTS | Phosphoenolpyruvate [cytosol] + Ursin [extracellular] <=> Pyruvate [cytosol] + Arbutin-6P [cytosol] | several | - | (1590_._622_._peg_._1122 or 1590_._622_._peg_._1604 or 1590_._622_._peg_._1622 or 1590_._622_._peg_._1757 or 1590_._622_._peg_._3165 or 1590_._622_._peg_._3169) and (1590_._622_._peg_._1122 or 1590_._622_._peg_._1604 or 1590_._622_._peg_._1622 or 1590_._622_._peg_._3165 or 1590_._622_._peg_._3169) and (1590_._622_._peg_._1604 or 1590_._622_._peg_._1622 or 1590_._622_._peg_._3165 or 1590_._622_._peg_._3169) and 1590_._622_._peg_._1819 | -
D-sorbitol transport via PEP:Pyr PTS | Phosphoenolpyruvate [cytosol] + Sorbitol [extracellular] <=> Pyruvate [cytosol] + Sorbitol 6-phosphate [cytosol] | several | - | 1590_._622_._peg_._1459 and 1590_._622_._peg_._1461 and 1590_._622_._peg_._1819 | -
D-mannose transport via PEP:Pyr PTS | Phosphoenolpyruvate [cytosol] + D-Mannose [extracellular] <=> Pyruvate [cytosol] + D-mannose-6-phosphate [cytosol] | several | - | 1590_._622_._peg_._59 or ((1590_._622_._peg_._55 or 1590_._622_._peg_._56 or 1590_._622_._peg_._61) and (1590_._622_._peg_._55 or 1590_._622_._peg_._56 or 1590_._622_._peg_._61) and 1590_._622_._peg_._1819 and 1590_._622_._peg_._60) | -
D-glucose transport via PEP:Pyr PTS | D-Glucose [extracellular] + Phosphoenolpyruvate [cytosol] <=> Pyruvate [cytosol] + D-glucose-6-phosphate [cytosol] | several | - | 1590_._622_._peg_._1819 | -
trehalose transport via PEP:Pyr PTS | Phosphoenolpyruvate [cytosol] + TRHL [extracellular] <=> Pyruvate [cytosol] + Trehalose 6-phosphate [cytosol] | several | - | (1590_._622_._peg_._1108 or 1590_._622_._peg_._2706 or 1590_._622_._peg_._2707) and (1590_._622_._peg_._1108 or 1590_._622_._peg_._2706 or 1590_._622_._peg_._2707) and 1590_._622_._peg_._1819 | -
cellobiose transport via PEP:Pyr PTS | Phosphoenolpyruvate [cytosol] + CELB [extracellular] <=> Pyruvate [cytosol] + cellobiose 6-phoshate [cytosol] | several | - | ((1590_._622_._peg_._1756 or 1590_._622_._peg_._3003) and (1590_._622_._peg_._1758 or 1590_._622_._peg_._2190 or 1590_._622_._peg_._2383 or 1590_._622_._peg_._2723 or 1590_._622_._peg_._322 or 1590_._622_._peg_._325 or 1590_._622_._peg_._407)) or (1590_._622_._peg_._1757 or 1590_._622_._peg_._3002 or 1590_._622_._peg_._408) | -
Cadmium-translocating P-type ATPase | H2O [cytosol] + ATP [cytosol] + Cd2+ [cytosol] => ADP [cytosol] + Phosphate [cytosol] + H+ [cytosol] + Cd2+ [extracellular] | several | 3.6.3.3, 3.6.3.46, 3.A.3.-.- | 1590_._622_._peg_._1169 or 1590_._622_._peg_._1197 or 1590_._622_._peg_._380 | -
ATP phosphohydrolase (glycerol-3-phosphate-importing) | H2O [cytosol] + ATP [cytosol] + Glycerol-3-phosphate [extracellular] => ADP [cytosol] + Phosphate [cytosol] + H+ [cytosol] + Glycerol-3-phosphate [cytosol] | several | 3.6.3.20, 7.6.2.j | 1590_._622_._peg_._3215 or 1590_._622_._peg_._3214 | -
H2Ot5 | H2O [cytosol] => H2O [extracellular] | several | - | - | -
Na+/glutamate symport | L-Glutamate [extracellular] + Na+ [extracellular] <=> L-Glutamate [cytosol] + Na+ [cytosol] | several | - | 1590_._622_._peg_._2140 | -
L-arabinose transport via proton symport | H+ [extracellular] + L-Arabinose [extracellular] <=> H+ [cytosol] + L-Arabinose [cytosol] | several | - | 1590_._622_._peg_._3137 | -
oligopeptide-transporting ATPase | H2O [cytosol] + ATP [cytosol] + Cys-Gly [extracellular] => ADP [cytosol] + Phosphate [cytosol] + H+ [cytosol] + Cys-Gly [cytosol] | several | 3.6.3.23, 3.A.1.5.- | 1590_._622_._peg_._1825 or 1590_._622_._peg_._1827 or 1590_._622_._peg_._1826 or (1590_._622_._peg_._1007 or 1590_._622_._peg_._1354 or 1590_._622_._peg_._1415 or 1590_._622_._peg_._1829 or 1590_._622_._peg_._40 or 1590_._622_._peg_._41) | -
D-gluconate transport via proton symport, reversible | H+ [extracellular] + GLCN [extracellular] <=> H+ [cytosol] + GLCN [cytosol] | several | - | 1590_._622_._peg_._1839 or 1590_._622_._peg_._1840 | -
Ammonia transport via diffusion | NH3 [extracellular] <=> NH3 [cytosol] | several | - | 1590_._622_._peg_._122 | -
iron (II) transport via ABC system | H2O [cytosol] + ATP [cytosol] + Fe2+ [extracellular] => ADP [cytosol] + Phosphate [cytosol] + H+ [cytosol] + Fe2+ [cytosol] | several | - | 1590_._622_._peg_._2921 | -
oligopeptide-transporting ATPase | H2O [cytosol] + ATP [cytosol] + Gly-Met [extracellular] => ADP [cytosol] + Phosphate [cytosol] + H+ [cytosol] + Gly-Met [cytosol] | several | 3.6.3.23, 3.A.1.5.- | 1590_._622_._peg_._1825 or 1590_._622_._peg_._1827 or 1590_._622_._peg_._1826 or (1590_._622_._peg_._1007 or 1590_._622_._peg_._1354 or 1590_._622_._peg_._1415 or 1590_._622_._peg_._1829 or 1590_._622_._peg_._40 or 1590_._622_._peg_._41) | -
phosphate-transporting ATPase | H2O [cytosol] + ATP [cytosol] + Phosphate [extracellular] <=> ADP [cytosol] + 2 Phosphate [cytosol] + H+ [cytosol] | several | 3.6.3.27, 3.A.1.7.-, 7.3.2.1 | (1590_._622_._peg_._963 or 1590_._622_._peg_._973) and (1590_._622_._peg_._976 or 1590_._622_._peg_._977) and 1590_._622_._peg_._974 and 1590_._622_._peg_._975 | -
nonpolar-amino-acid-transporting ATPase | H2O [cytosol] + ATP [cytosol] + L-Methionine [extracellular] => ADP [cytosol] + Phosphate [cytosol] + L-Methionine [cytosol] + H+ [cytosol] | several | 3.6.3.22 | (1590_._622_._peg_._132 or 1590_._622_._peg_._2285 or 1590_._622_._peg_._668) and (1590_._622_._peg_._134 or 1590_._622_._peg_._2284 or 1590_._622_._peg_._667) | -
cytochrome oxidase bo3 (ubiquinol-8: 2.5 protons) | 0.5 O2 [cytosol] + 2.5 H+ [cytosol] + Ubiquinol-8 [cytosol] => H2O [cytosol] + 2.5 H+ [extracellular] + Ubiquinone-8 [cytosol] | several | - | 1590_._622_._peg_._553 and 1590_._622_._peg_._554 | -
Choline ABC transport | H2O [cytosol] + ATP [cytosol] + Choline sulfate [extracellular] => ADP [cytosol] + Phosphate [cytosol] + H+ [cytosol] + Choline sulfate [cytosol] | several | - | 1590_._622_._peg_._2841 | -
zinc transport via ABC system | H2O [cytosol] + ATP [cytosol] + Zn2+ [extracellular] => ADP [cytosol] + Phosphate [cytosol] + Zn2+ [cytosol] + H+ [cytosol] | several | 3.A.1.15.-, 7.2.2.s | 1590_._622_._peg_._299 | -
choline transport via ABC system | H2O [cytosol] + ATP [cytosol] + Choline [extracellular] => ADP [cytosol] + Phosphate [cytosol] + H+ [cytosol] + Choline [cytosol] | several | - | 1590_._622_._peg_._2841 | -
oligopeptide-transporting ATPase | H2O [cytosol] + ATP [cytosol] + ala-L-asp-L [extracellular] => ADP [cytosol] + Phosphate [cytosol] + H+ [cytosol] + ala-L-asp-L [cytosol] | several | 3.6.3.23, 3.A.1.5.- | 1590_._622_._peg_._1825 or 1590_._622_._peg_._1827 or 1590_._622_._peg_._1826 or (1590_._622_._peg_._1007 or 1590_._622_._peg_._1354 or 1590_._622_._peg_._1415 or 1590_._622_._peg_._1829 or 1590_._622_._peg_._40 or 1590_._622_._peg_._41) | -
Gly-Phe ABC transporters | H2O [cytosol] + ATP [cytosol] + Gly-Phe [extracellular] => ADP [cytosol] + Phosphate [cytosol] + H+ [cytosol] + Gly-Phe [cytosol] | several | 3.A.1.5.- | 1590_._622_._peg_._1825 or 1590_._622_._peg_._1827 or 1590_._622_._peg_._1826 or (1590_._622_._peg_._1007 or 1590_._622_._peg_._1354 or 1590_._622_._peg_._1415 or 1590_._622_._peg_._1829 or 1590_._622_._peg_._40 or 1590_._622_._peg_._41) | -
D-serine transport via proton symport | H+ [extracellular] + D-Serine [extracellular] <=> H+ [cytosol] + D-Serine [cytosol] | several | 2.A.3.1.- | 1590_._622_._peg_._1177 or 1590_._622_._peg_._571 or 1590_._622_._peg_._737 | -
SERt2 | L-Serine [extracellular] + H+ [extracellular] <=> L-Serine [cytosol] + H+ [cytosol] | several | 2.A.42.-.- | (1590_._622_._peg_._1177 or 1590_._622_._peg_._571 or 1590_._622_._peg_._737) or 1590_._622_._peg_._284 | -
D-xylose transport in via proton symport | H+ [extracellular] + Xylose [extracellular] <=> H+ [cytosol] + Xylose [cytosol] | several | - | 1590_._622_._peg_._3137 or (1590_._622_._peg_._143 or 1590_._622_._peg_._2152) | -
D-methionine transport via ABC system | H2O [cytosol] + ATP [cytosol] + D-Methionine [extracellular] => ADP [cytosol] + Phosphate [cytosol] + H+ [cytosol] + D-Methionine [cytosol] | several | 7.4.2.j | (1590_._622_._peg_._132 or 1590_._622_._peg_._2285 or 1590_._622_._peg_._668) and (1590_._622_._peg_._134 or 1590_._622_._peg_._2284 or 1590_._622_._peg_._667) | -
Butyro-betaine ABC transport | H2O [cytosol] + ATP [cytosol] + Butyro-betaine [extracellular] => ADP [cytosol] + Phosphate [cytosol] + H+ [cytosol] + Butyro-betaine [cytosol] | several | - | 1590_._622_._peg_._105 and 1590_._622_._peg_._106 and 1590_._622_._peg_._106 | -
Gly-Cys ABC transporters | H2O [cytosol] + ATP [cytosol] + Gly-Cys [extracellular] => ADP [cytosol] + Phosphate [cytosol] + H+ [cytosol] + Gly-Cys [cytosol] | several | 3.A.1.5.- | 1590_._622_._peg_._1825 or 1590_._622_._peg_._1827 or 1590_._622_._peg_._1826 or (1590_._622_._peg_._1007 or 1590_._622_._peg_._1354 or 1590_._622_._peg_._1415 or 1590_._622_._peg_._1829 or 1590_._622_._peg_._40 or 1590_._622_._peg_._41) | -
Xanthine ion-coupled transport | H+ [extracellular] + XAN [extracellular] <=> H+ [cytosol] + XAN [cytosol] | several | 2.A.40.-.- | 1590_._622_._peg_._2623 | -
oligopeptide-transporting ATPase | H2O [cytosol] + ATP [cytosol] + Gly-Gln [extracellular] => ADP [cytosol] + Phosphate [cytosol] + H+ [cytosol] + Gly-Gln [cytosol] | several | 3.6.3.23, 3.A.1.5.- | 1590_._622_._peg_._1825 or 1590_._622_._peg_._1827 or 1590_._622_._peg_._1826 or (1590_._622_._peg_._1007 or 1590_._622_._peg_._1354 or 1590_._622_._peg_._1415 or 1590_._622_._peg_._1829 or 1590_._622_._peg_._40 or 1590_._622_._peg_._41) | -
allantoin transport in via proton symport | H+ [extracellular] + Allantoin [extracellular] <=> H+ [cytosol] + Allantoin [cytosol] | several | - | 1590_._622_._peg_._1205 | -
riboflavin transport in via proton symport | H+ [extracellular] + Riboflavin [extracellular] <=> H+ [cytosol] + Riboflavin [cytosol] | several | - | 1590_._622_._peg_._800 | -
D-alanine transport via proton symport | H+ [extracellular] + D-Alanine [extracellular] <=> H+ [cytosol] + D-Alanine [cytosol] | several | 2.A.3.1.- | (1590_._622_._peg_._1177 or 1590_._622_._peg_._571 or 1590_._622_._peg_._737) or (1590_._622_._peg_._1177 or 1590_._622_._peg_._571 or 1590_._622_._peg_._737) | -
D-galactose transport in via proton symport | H+ [extracellular] + Galactose [extracellular] <=> H+ [cytosol] + Galactose [cytosol] | several | - | 1590_._622_._peg_._3137 | -
cytosine transport in via proton symport | H+ [extracellular] + Cytosine [extracellular] <=> H+ [cytosol] + Cytosine [cytosol] | several | - | 1590_._622_._peg_._1205 | -
Na+/malate symporter | L-Malate [extracellular] + Na+ [extracellular] <=> L-Malate [cytosol] + Na+ [cytosol] | several | - | 1590_._622_._peg_._1386 or 1590_._622_._peg_._534 | -
a-ketoglutarate/malate translocator, extracellular | 2-Oxoglutarate [cytosol] + L-Malate [extracellular] <=> 2-Oxoglutarate [extracellular] + L-Malate [cytosol] | several | - | 1590_._622_._peg_._522 | -
Transport of a-ketoglutarate, extracellular | 2-Oxoglutarate [extracellular] + H+ [extracellular] <=> 2-Oxoglutarate [cytosol] + H+ [cytosol] | several | 2.A.1.6.- | 1590_._622_._peg_._1386 or 1590_._622_._peg_._534 | -
Maltose permease MAL31 | H+ [extracellular] + L-Malate [extracellular] <=> H+ [cytosol] + L-Malate [cytosol] | several | 2.A.56.-.- | 1590_._622_._peg_._1386 or 1590_._622_._peg_._534 | -
Thiamine transporter | H+ [extracellular] + Thiamin [extracellular] <=> H+ [cytosol] + Thiamin [cytosol] | several | - | 1590_._622_._peg_._1205 | -
L-lactate reversible transport via proton symport | H+ [extracellular] + L-Lactate [extracellular] <=> H+ [cytosol] + L-Lactate [cytosol] | several | - | 1590_._622_._peg_._740 | -
L-lysine reversible transport via proton symport | L-Lysine [extracellular] + H+ [extracellular] <=> L-Lysine [cytosol] + H+ [cytosol] | several | - | 1590_._622_._peg_._458 | -
Glycine betaine transport via ABC system | H2O [cytosol] + ATP [cytosol] + BET [extracellular] => ADP [cytosol] + Phosphate [cytosol] + H+ [cytosol] + BET [cytosol] | several | 3.A.1.12.- | (1590_._622_._peg_._105 and 1590_._622_._peg_._106 and 1590_._622_._peg_._106) or 1590_._622_._peg_._105 | -
Gly-Try ABC transporters | H2O [cytosol] + ATP [cytosol] + Gly-Tyr [extracellular] => ADP [cytosol] + Phosphate [cytosol] + H+ [cytosol] + Gly-Tyr [cytosol] | several | 3.A.1.5.- | 1590_._622_._peg_._1825 or 1590_._622_._peg_._1827 or 1590_._622_._peg_._1826 or (1590_._622_._peg_._1007 or 1590_._622_._peg_._1354 or 1590_._622_._peg_._1415 or 1590_._622_._peg_._1829 or 1590_._622_._peg_._40 or 1590_._622_._peg_._41) | -
ATP phosphohydrolase (ferric-ion-transporting) | H2O [cytosol] + ATP [cytosol] + fe3 [extracellular] => ADP [cytosol] + Phosphate [cytosol] + H+ [cytosol] + fe3 [cytosol] | several | 3.6.3.30, 7.2.2.e | - | -
Proton sodium antiport | H+ [cytosol] + Na+ [extracellular] <=> H+ [extracellular] + Na+ [cytosol] | several | - | (1590_._622_._peg_._2133 or 1590_._622_._peg_._86) or (1590_._622_._peg_._1619 or 1590_._622_._peg_._236 or 1590_._622_._peg_._2414 or 1590_._622_._peg_._2652) or (1590_._622_._peg_._1619 or 1590_._622_._peg_._236 or 1590_._622_._peg_._2414 or 1590_._622_._peg_._2652) | -
Nitrate reductase (Menaquinol-8) | 2 H+ [cytosol] + Nitrate [cytosol] + Menaquinol 8 [cytosol] <=> H2O [cytosol] + 2 H+ [extracellular] + Nitrite [cytosol] + Menaquinone 8 [cytosol] | several | - | 1590_._622_._peg_._2745 and 1590_._622_._peg_._2746 and 1590_._622_._peg_._2747 and 1590_._622_._peg_._2748 | -
manganese transport in via proton symport | Mn2+ [extracellular] + H+ [extracellular] => Mn2+ [cytosol] + H+ [cytosol] | several | 2.A.55.-.- | 1590_._622_._peg_._1992 or 1590_._622_._peg_._2391 or 1590_._622_._peg_._2713 or 1590_._622_._peg_._3191 | -
cobalt transport in/out via permease (no H+) | Co2+ [cytosol] <=> Co2+ [extracellular] | several | - | 1590_._622_._peg_._1030 or 1590_._622_._peg_._1876 | -
Nitrate reductase (Ubiquinol-8) | 2 H+ [cytosol] + Nitrate [cytosol] + Ubiquinol-8 [cytosol] => H2O [cytosol] + 2 H+ [extracellular] + Nitrite [cytosol] + Ubiquinone-8 [cytosol] | several | 1.7.99.4 | 1590_._622_._peg_._2745 and 1590_._622_._peg_._2746 and 1590_._622_._peg_._2747 and 1590_._622_._peg_._2748 | -
arsenobetaine transport in via ABC system | H2O [cytosol] + ATP [cytosol] + ARSENOBETAINE [extracellular] => ADP [cytosol] + Phosphate [cytosol] + H+ [cytosol] + ARSENOBETAINE [cytosol] | several | - | 1590_._622_._peg_._105 and 1590_._622_._peg_._106 and 1590_._622_._peg_._106 | -
L-methionine S-oxide transport via ABC system | H2O [cytosol] + ATP [cytosol] + L-Methionine S-oxide [extracellular] => ADP [cytosol] + Phosphate [cytosol] + H+ [cytosol] + L-Methionine S-oxide [cytosol] | several | - | (1590_._622_._peg_._132 or 1590_._622_._peg_._2285 or 1590_._622_._peg_._668) and (1590_._622_._peg_._134 or 1590_._622_._peg_._2284 or 1590_._622_._peg_._667) | -
Mercury (Hg+2) ABC transporter | H2O [cytosol] + ATP [cytosol] + Hg2+ [cytosol] => ADP [cytosol] + Phosphate [cytosol] + H+ [cytosol] + Hg2+ [extracellular] | several | - | 1590_._622_._peg_._1169 or 1590_._622_._peg_._1197 or 1590_._622_._peg_._380 | -
oligopeptide-transporting ATPase | H2O [cytosol] + ATP [cytosol] + Ala-Leu [extracellular] => ADP [cytosol] + Phosphate [cytosol] + H+ [cytosol] + Ala-Leu [cytosol] | several | 3.6.3.23, 3.A.1.5.- | 1590_._622_._peg_._1825 or 1590_._622_._peg_._1827 or 1590_._622_._peg_._1826 or (1590_._622_._peg_._1007 or 1590_._622_._peg_._1354 or 1590_._622_._peg_._1415 or 1590_._622_._peg_._1829 or 1590_._622_._peg_._40 or 1590_._622_._peg_._41) | -
oligopeptide-transporting ATPase | H2O [cytosol] + ATP [cytosol] + gly-asp-L [extracellular] => ADP [cytosol] + Phosphate [cytosol] + H+ [cytosol] + gly-asp-L [cytosol] | several | 3.6.3.23 | 1590_._622_._peg_._1825 or 1590_._622_._peg_._1827 or 1590_._622_._peg_._1826 or (1590_._622_._peg_._1007 or 1590_._622_._peg_._1354 or 1590_._622_._peg_._1415 or 1590_._622_._peg_._1829 or 1590_._622_._peg_._40 or 1590_._622_._peg_._41) | -
cytochrome oxidase bd (menaquinol-8: 2 protons) | 0.5 O2 [cytosol] + 2 H+ [cytosol] + Menaquinol 8 [cytosol] => H2O [cytosol] + 2 H+ [extracellular] + Menaquinone 8 [cytosol] | several | - | 1590_._622_._peg_._553 or 1590_._622_._peg_._554 | -
monosaccharide-transporting ATPase | H2O [cytosol] + ATP [cytosol] + D-Ribose [extracellular] => ADP [cytosol] + Phosphate [cytosol] + H+ [cytosol] + D-Ribose [cytosol] | several | 3.6.3.17 | 1590_._622_._peg_._1455 | -
Hypoxanthine ion-coupled transport | H+ [extracellular] + HYXN [extracellular] <=> H+ [cytosol] + HYXN [cytosol] | several | - | 1590_._622_._peg_._1573 or 1590_._622_._peg_._2621 | -
Crotono-betaine ABC transport | H2O [cytosol] + ATP [cytosol] + crotonobetaine [extracellular] => ADP [cytosol] + Phosphate [cytosol] + H+ [cytosol] + crotonobetaine [cytosol] | several | - | 1590_._622_._peg_._105 and 1590_._622_._peg_._106 and 1590_._622_._peg_._106 | -
Dipeptide transport via ABC system (gly-pro-L) | H2O [cytosol] + ATP [cytosol] + gly-pro-L [extracellular] => ADP [cytosol] + Phosphate [cytosol] + H+ [cytosol] + gly-pro-L [cytosol] | several | 3.A.1.5.- | 1590_._622_._peg_._1825 or 1590_._622_._peg_._1827 or 1590_._622_._peg_._1826 or (1590_._622_._peg_._1007 or 1590_._622_._peg_._1354 or 1590_._622_._peg_._1415 or 1590_._622_._peg_._1829 or 1590_._622_._peg_._40 or 1590_._622_._peg_._41) | -
Gly-Leu ABC transporters | H2O [cytosol] + ATP [cytosol] + Gly-Leu [extracellular] => ADP [cytosol] + Phosphate [cytosol] + H+ [cytosol] + Gly-Leu [cytosol] | several | 3.A.1.5.- | 1590_._622_._peg_._1825 or 1590_._622_._peg_._1827 or 1590_._622_._peg_._1826 or (1590_._622_._peg_._1007 or 1590_._622_._peg_._1354 or 1590_._622_._peg_._1415 or 1590_._622_._peg_._1829 or 1590_._622_._peg_._40 or 1590_._622_._peg_._41) | -
Biotin ABC transporter | H2O [cytosol] + ATP [cytosol] + BIOT [extracellular] => ADP [cytosol] + Phosphate [cytosol] + H+ [cytosol] + BIOT [cytosol] | several | - | 1590_._622_._peg_._138 | -
ABC-type manganese permease complex | H2O [cytosol] + ATP [cytosol] + Mn2+ [extracellular] => ADP [cytosol] + Phosphate [cytosol] + Mn2+ [cytosol] + H+ [cytosol] | several | 3.6.3.35, 3.A.1.15.-, 7.2.2.c | 1590_._622_._peg_._529 and 1590_._622_._peg_._530 and 1590_._622_._peg_._531 | -
O2 transport via diffusion | O2 [extracellular] <=> O2 [cytosol] | several | - | - | -
Dipeptide transport via ABC system (gly-glu) | H2O [cytosol] + ATP [cytosol] + gly-glu-L [extracellular] => ADP [cytosol] + Phosphate [cytosol] + H+ [cytosol] + gly-glu-L [cytosol] | several | - | 1590_._622_._peg_._1825 or 1590_._622_._peg_._1827 or 1590_._622_._peg_._1826 or (1590_._622_._peg_._1007 or 1590_._622_._peg_._1354 or 1590_._622_._peg_._1415 or 1590_._622_._peg_._1829 or 1590_._622_._peg_._40 or 1590_._622_._peg_._41) | -
oligopeptide-transporting ATPase | H2O [cytosol] + ATP [cytosol] + Ala-Gln [extracellular] => ADP [cytosol] + Phosphate [cytosol] + H+ [cytosol] + Ala-Gln [cytosol] | several | 3.6.3.23, 3.A.1.5.- | 1590_._622_._peg_._1825 or 1590_._622_._peg_._1827 or 1590_._622_._peg_._1826 or (1590_._622_._peg_._1007 or 1590_._622_._peg_._1354 or 1590_._622_._peg_._1415 or 1590_._622_._peg_._1829 or 1590_._622_._peg_._40 or 1590_._622_._peg_._41) | -
Uracil permease | H+ [extracellular] + Uracil [extracellular] <=> H+ [cytosol] + Uracil [cytosol] | several | 2.A.40.-.- | 1590_._622_._peg_._1205 or 1590_._622_._peg_._685 | -
ATP phosphohydrolase (polar-amino-acid-importing) | H2O [cytosol] + ATP [cytosol] + L-Glutamine [extracellular] => ADP [cytosol] + Phosphate [cytosol] + L-Glutamine [cytosol] + H+ [cytosol] | several | 3.6.3.21, 7.4.2.1 | 1590_._622_._peg_._1598 | -
Dipeptide transport via ABC system (met-ala) | H2O [cytosol] + ATP [cytosol] + met-L-ala-L [extracellular] => ADP [cytosol] + Phosphate [cytosol] + H+ [cytosol] + met-L-ala-L [cytosol] | several | 3.A.1.5.- | 1590_._622_._peg_._1825 or 1590_._622_._peg_._1827 or 1590_._622_._peg_._1826 or (1590_._622_._peg_._1007 or 1590_._622_._peg_._1354 or 1590_._622_._peg_._1415 or 1590_._622_._peg_._1829 or 1590_._622_._peg_._40 or 1590_._622_._peg_._41) | -
Dipeptide transport via ABC system (gly-asn) | H2O [cytosol] + ATP [cytosol] + gly-asn-L [extracellular] => ADP [cytosol] + Phosphate [cytosol] + H+ [cytosol] + gly-asn-L [cytosol] | several | 3.A.1.5.- | 1590_._622_._peg_._1825 or 1590_._622_._peg_._1827 or 1590_._622_._peg_._1826 or (1590_._622_._peg_._1007 or 1590_._622_._peg_._1354 or 1590_._622_._peg_._1415 or 1590_._622_._peg_._1829 or 1590_._622_._peg_._40 or 1590_._622_._peg_._41) | -
Potassium uptake | K+ [extracellular] <=> K+ [cytosol] | several | 1.A.1.-.- | 1590_._622_._peg_._591 | -
oligopeptide-transporting ATPase | H2O [cytosol] + ATP [cytosol] + Ala-His [extracellular] => ADP [cytosol] + Phosphate [cytosol] + H+ [cytosol] + Ala-His [cytosol] | several | 3.6.3.23, 3.A.1.5.- | 1590_._622_._peg_._1825 or 1590_._622_._peg_._1827 or 1590_._622_._peg_._1826 or (1590_._622_._peg_._1007 or 1590_._622_._peg_._1354 or 1590_._622_._peg_._1415 or 1590_._622_._peg_._1829 or 1590_._622_._peg_._40 or 1590_._622_._peg_._41) | -
thiamine transport via ABC system | H2O [cytosol] + ATP [cytosol] + Thiamin [extracellular] => ADP [cytosol] + Phosphate [cytosol] + H+ [cytosol] + Thiamin [cytosol] | several | 7.6.2.p | 1590_._622_._peg_._24 and 1590_._622_._peg_._25 | -
CO2 transporter via diffusion | CO2 [extracellular] <=> CO2 [cytosol] | several | - | - | -
NADH dehydrogenase (demethylmenaquinone-8 & 2.8 protons) | NAD [cytosol] + 2.8 H+ [extracellular] + 2-Demethylmenaquinol 8 [cytosol] => NADH [cytosol] + 3.8 H+ [cytosol] + 2-Demethylmenaquinone 8 [cytosol] | several | 1.6.5.3 | - | -
chlorideion transport out via diffusion | Cl- [extracellular] => Cl- [cytosol] | several | - | - | -
NMN permease | Nicotinamide ribonucleotide [extracellular] => Nicotinamide ribonucleotide [cytosol] | several | - | - | -
spermidine transport via ABC system | H2O [cytosol] + ATP [cytosol] + Spermidine [extracellular] => ADP [cytosol] + Phosphate [cytosol] + H+ [cytosol] + Spermidine [cytosol] | several | 3.6.3.31 | - | -
Octadecanoate transport via proton symport | H+ [extracellular] + ocdca [extracellular] => H+ [cytosol] + ocdca [cytosol] | several | - | - | -
Pantothenate sodium symporter | PAN [extracellular] + Na+ [extracellular] => PAN [cytosol] + Na+ [cytosol] | several | - | - | -
nonpolar-amino-acid-transporting ATPase | H2O [cytosol] + ATP [cytosol] + L-Isoleucine [extracellular] => ADP [cytosol] + Phosphate [cytosol] + H+ [cytosol] + L-Isoleucine [cytosol] | several | 3.6.3.22 | - | -
folate transport via proton simport | H+ [extracellular] + Folate [extracellular] => H+ [cytosol] + Folate [cytosol] | several | - | - | -
ATP-dependent permease AUS1 | Lanosterol [extracellular] => Lanosterol [cytosol] | several | - | - | -
nonpolar-amino-acid-transporting ATPase | H2O [cytosol] + ATP [cytosol] + L-Valine [extracellular] => ADP [cytosol] + Phosphate [cytosol] + H+ [cytosol] + L-Valine [cytosol] | several | 3.6.3.22 | - | -
calcium transport in/out via proton antiporter | Ca2+ [extracellular] + H+ [cytosol] => Ca2+ [cytosol] + H+ [extracellular] | several | 2.A.19.-.- | - | -
Menaquinone transport | Menaquinone 7 [extracellular] => Menaquinone 7 [cytosol] | several | - | - | -
sulfate transport in via proton symport | Sulfate [extracellular] + H+ [extracellular] => Sulfate [cytosol] + H+ [cytosol] | several | 2.A.53.-.- | - | -
Heme transport via ABC system | H2O [cytosol] + ATP [cytosol] + Heme [extracellular] => ADP [cytosol] + Phosphate [cytosol] + Heme [cytosol] + H+ [cytosol] | several | - | - | -
L-tryptophan transport in via proton symport | L-Tryptophan [extracellular] + H+ [extracellular] => L-Tryptophan [cytosol] + H+ [cytosol] | several | 2.A.3.1.- | - | -
Copper transport via ABC system | H2O [cytosol] + ATP [cytosol] + Cu2+ [extracellular] => ADP [cytosol] + Phosphate [cytosol] + Cu2+ [cytosol] + H+ [cytosol] | several | - | 1590_._622_._peg_._1169 or 1590_._622_._peg_._1197 or 1590_._622_._peg_._380 | -
Copper-transporting ATPase | H2O [cytosol] + ATP [cytosol] + Cu2+ [cytosol] => ADP [cytosol] + Phosphate [cytosol] + Cu2+ [extracellular] + H+ [cytosol] | several | 3.6.3.-, 3.6.3.4, 3.A.3.-.- | 1590_._622_._peg_._1169 or 1590_._622_._peg_._1197 or 1590_._622_._peg_._380 | -
Mg2+-importing ATPase | H2O [cytosol] + ATP [cytosol] + Mg [extracellular] => ADP [cytosol] + Phosphate [cytosol] + H+ [cytosol] + Mg [cytosol] | several | 3.6.3.2, 7.2.2.m | - | -
magnesium transport in/out via permease (no H+) | Mg [cytosol] <=> Mg [extracellular] | several | 1.A.35.-.- | 1590_._622_._peg_._1030 or 1590_._622_._peg_._1876 | -

Genes: 1590_._622_._peg_._553, 1590_._622_._peg_._132, 1590_._622_._peg_._2285, 1590_._622_._peg_._668, 1590_._622_._peg_._134, 1590_._622_._peg_._2284, 1590_._622_._peg_._667, 1590_._622_._peg_._1169, 1590_._622_._peg_._1197, 1590_._622_._peg_._380, 1590_._622_._peg_._1177, 1590_._622_._peg_._571, 1590_._622_._peg_._737, 1590_._622_._peg_._1825, 1590_._622_._peg_._1827, 1590_._622_._peg_._1826, 1590_._622_._peg_._1007, 1590_._622_._peg_._1354, 1590_._622_._peg_._1415, 1590_._622_._peg_._1829, 1590_._622_._peg_._40, 1590_._622_._peg_._41, 1590_._622_._peg_._1122, 1590_._622_._peg_._1604, 1590_._622_._peg_._1622, 1590_._622_._peg_._1757, 1590_._622_._peg_._3165, 1590_._622_._peg_._3169, 1590_._622_._peg_._1819, 1590_._622_._peg_._2900, 1590_._622_._peg_._3215, 1590_._622_._peg_._3214, 1590_._622_._peg_._2140, 1590_._622_._peg_._3137, 1590_._622_._peg_._10, 1590_._622_._peg_._12, 1590_._622_._peg_._1839, 1590_._622_._peg_._1840, 1590_._622_._peg_._122, 1590_._622_._peg_._2921, 1590_._622_._peg_._963, 1590_._622_._peg_._973, 1590_._622_._peg_._976, 1590_._622_._peg_._977, 1590_._622_._peg_._974, 1590_._622_._peg_._975, 1590_._622_._peg_._554, 1590_._622_._peg_._2841, 1590_._622_._peg_._299, 1590_._622_._peg_._1132, 1590_._622_._peg_._1267, 1590_._622_._peg_._3146, 1590_._622_._peg_._3147, 1590_._622_._peg_._284, 1590_._622_._peg_._143, 1590_._622_._peg_._2152, 1590_._622_._peg_._172, 1590_._622_._peg_._2012, 1590_._622_._peg_._105, 1590_._622_._peg_._106, 1590_._622_._peg_._2623, 1590_._622_._peg_._1205, 1590_._622_._peg_._800, 1590_._622_._peg_._1459, 1590_._622_._peg_._1461, 1590_._622_._peg_._522, 1590_._622_._peg_._1386, 1590_._622_._peg_._534, 1590_._622_._peg_._59, 1590_._622_._peg_._55, 1590_._622_._peg_._56, 1590_._622_._peg_._61, 1590_._622_._peg_._60, 1590_._622_._peg_._740, 1590_._622_._peg_._458, 1590_._622_._peg_._2133, 1590_._622_._peg_._86, 1590_._622_._peg_._1619, 1590_._622_._peg_._236, 1590_._622_._peg_._2414, 1590_._622_._peg_._2652, 1590_._622_._peg_._2745, 1590_._622_._peg_._2746, 1590_._622_._peg_._2747, 1590_._622_._peg_._2748, 1590_._622_._peg_._1992, 1590_._622_._peg_._2391, 1590_._622_._peg_._2713, 1590_._622_._peg_._3191, 1590_._622_._peg_._1030, 1590_._622_._peg_._1876, 1590_._622_._peg_._1108, 1590_._622_._peg_._2706, 1590_._622_._peg_._2707, 1590_._622_._peg_._1455, 1590_._622_._peg_._1573, 1590_._622_._peg_._2621, 1590_._622_._peg_._138, 1590_._622_._peg_._529, 1590_._622_._peg_._530, 1590_._622_._peg_._531, 1590_._622_._peg_._685, 1590_._622_._peg_._1598, 1590_._622_._peg_._591, 1590_._622_._peg_._24, 1590_._622_._peg_._25, 1590_._622_._peg_._1756, 1590_._622_._peg_._3003, 1590_._622_._peg_._1758, 1590_._622_._peg_._2190, 1590_._622_._peg_._2383, 1590_._622_._peg_._2723, 1590_._622_._peg_._322, 1590_._622_._peg_._325, 1590_._622_._peg_._407, 1590_._622_._peg_._3002, 1590_._622_._peg_._408